KBase model GCF_000463505.1: Pentose phosphate pathway
Organism: Streptococcus anginosus C238
11 reactions and 13 genes.
The model file names no subsystems; reactions are grouped by the subsystem or pathway that their identifiers have in BiGG, VMH, KEGG or MetaCyc, so a group may be only a fragment of its pathway.

- ATP + 2-keto-3-deoxygluconate <-> ADP + H+ + 2-Keto-3-deoxy-6-phosphogluconate in the cytosol. ATP:2-dehydro-3-deoxy-D-gluconate 6-phosphotransferase (EC 2.7.1.178, 2.7.1.45), encoded by SANR_RS08835.
- 2-Keto-3-deoxy-6-phosphogluconate <-> Pyruvate + Glyceraldehyde3-phosphate in the cytosol. 2-dehydro-3-deoxy-D-gluconate-6-phosphate D-glyceraldehyde-3-phosphate-lyase (EC 4.1.2.-, 4.1.2.14), encoded by SANR_RS08840.
- Glyceraldehyde3-phosphate + Sedoheptulose7-phosphate <-> D-fructose-6-phosphate + D-Erythrose4-phosphate in the cytosol. sedoheptulose-7-phosphate:D-glyceraldehyde-3-phosphate glyceronetransferase (EC 2.2.1.2), encoded by SANR_RS08745 and SANR_RS07375.
- deoxyribose-5-phosphate <-> Acetaldehyde + Glyceraldehyde3-phosphate in the cytosol. 2-deoxy-D-ribose-5-phosphate acetaldehyde-lyase (D-glyceraldehyde-3-phosphate-forming) (EC 4.1.2.4), encoded by SANR_RS05660.
- Glyceraldehyde3-phosphate + Sedoheptulose7-phosphate <-> ribose-5-phosphate + D-Xylulose5-phosphate in the cytosol. Sedoheptulose-7-phosphate:D-glyceraldehyde-3-phosphate glycolaldehyde transferase (EC 2.2.1.1), encoded by SANR_RS01265.
- ribose-5-phosphate <-> D-Ribulose5-phosphate in the cytosol. D-ribose-5-phosphate aldose-ketose-isomerase (EC 5.3.1.6), encoded by SANR_RS07140.
- D-Ribulose5-phosphate <-> D-Xylulose5-phosphate in the cytosol. D-Ribulose-5-phosphate 3-epimerase (EC 5.1.3.1), encoded by SANR_RS09805.
- ATP + ribose-5-phosphate <-> AMP + H+ + PRPP in the cytosol. ATP:D-ribose-5-phosphate diphosphotransferase (EC 2.7.6.1), encoded by SANR_RS00200 and SANR_RS04390.
- NADP + beta-D-Glucose 6-phosphate <-> NADPH + H+ + 6-phospho-D-glucono-1-5-lactone in the cytosol. beta-D-Glucose-6-phosphate:NADP+ 1-oxoreductase (EC 1.1.1.49), encoded by SANR_RS03570.
- H2O + 6-phospho-D-glucono-1-5-lactone -> H+ + 6-Phospho-D-gluconate in the cytosol. 6-Phospho-D-glucono-1,5-lactone lactonohydrolase (EC 3.1.1.31), encoded by SANR_RS03155.
- NADP + 6-Phospho-D-gluconate -> NADPH + CO2 + D-Ribulose5-phosphate in the cytosol. 6-Phospho-D-gluconate:NADP+ 2-oxidoreductase (decarboxylating) (EC 1.1.1.351, 1.1.1.44), encoded by SANR_RS08220.

Genes: SANR_RS08840, SANR_RS07140, SANR_RS08835, SANR_RS09805, SANR_RS03155, SANR_RS08745, SANR_RS07375, SANR_RS05660, SANR_RS00200, SANR_RS04390, SANR_RS08220, SANR_RS01265, SANR_RS03570